HS (PaulineGHG/aucomana): gluconeogenesis III
Organism: an organism or community that the file does not name
9 reactions and 23 genes.

reaction | equation | compartment | EC | gene rule | PMID
2PGADEHYDRAT-RXN: phosphopyruvate hydratase | 2-phospho-D-glycerate ⇌ H2O + phosphoenolpyruvate | cytosol | - | (CP000802_1_2914) or (CP000802_1_1646) | -
F16ALDOLASE-RXN: fructose-bisphosphate aldolase | β-D-fructose 1,6-bisphosphate ⇌ glycerone phosphate + D-glyceraldehyde 3-phosphate | cytosol | - | (CP000802_1_2222) or (CP000802_1_2223) or (CP000802_1_3080) or (CP000802_1_1849) | -
TRIOSEPISOMERIZATION-RXN: triosephosphate isomerase | D-glyceraldehyde 3-phosphate ⇌ glycerone phosphate | cytosol | - | CP000802_1_4149 | -
GAPOXNPHOSPHN-RXN: glyceraldehyde-3-phosphate dehydrogenase (phosphorylating) | D-glyceraldehyde 3-phosphate + phosphate + NAD+ ⇌ H+ + 3-phospho-D-glyceroyl phosphate + NADH | cytosol | - | (CP000802_1_1855) or (CP000802_1_1494) | -
PHOSGLYPHOS-RXN: phosphoglycerate kinase | 3-phospho-D-glycerate + ATP ⇌ 3-phospho-D-glyceroyl phosphate + ADP | cytosol | - | CP000802_1_3081 | -
F16BDEPHOS-RXN: phosphatase YbhA | β-D-fructose 1,6-bisphosphate + H2O → phosphate + β-D-fructofuranose 6-phosphate | cytosol | - | (CP000802_1_4484) or (CP000802_1_4155) or (CP000802_1_3085) or (CP000802_1_0817) | -
PGLUCISOM-RXN: glucose-6-phosphate isomerase | D-glucopyranose 6-phosphate ⇌ β-D-fructofuranose 6-phosphate | cytosol | - | CP000802_1_4264 | -
MALATE-DEH-RXN: malate/L-lactate dehydrogenase | (S)-malate + NAD+ ⇌ oxaloacetate + NADH + H+ | cytosol | - | (CP000802_1_0853) or (CP000802_1_2338) or (CP000802_1_1557) or (CP000802_1_3427) or (CP000802_1_3782) | -
RXN-15513: 2,3-bisphosphoglycerate-independent phosphoglycerate mutase | 2-phospho-D-glycerate ⇌ 3-phospho-D-glycerate | cytosol | - | (CP000802_1_0806) or (CP000802_1_3826) or (CP000802_1_4629) | -